Phosphatidylcholine Biosynthesis PC(16:0/22:5(4Z,7Z,10Z,13Z,16Z)) (SMP0014327, PW015198)

Organism: Homo sapiens
Category: Metabolite Pathway / Metabolic

Summary
Phosphatidylcholines (PC) are a class of phospholipids that incorporate a phosphocholine headgroup into a diacylglycerol backbone. They are the most abundant phospholipid in eukaryotic cell membranes and has both structural and signalling roles. In eukaryotes, there exist two phosphatidylcholine biosynthesis pathways: the Kennedy pathway and the methylation pathway. The Kennedy pathway begins with the direct phosphorylation of free choline into phosphocholine followed by conversion into CDP-choline and subsequently phosphatidylcholine. It is the major synthesis route in animals. The methylation pathway involves the 3 successive methylations of phosphatidylethanolamine to form phosphatidylcholine. The first reaction of the Kennedy pathway involves the cytosol-localized enzyme choline/ethanolamine kinase catalyzing the conversion of choline into phosphocholine. Second, choline-phosphate cytidylyltransferase, localized to the endoplasmic reticulum membrane, catalyzes the conversion of phosphocholine to CDP-choline. Last, choline/ethanolaminephosphotransferase catalyzes phosphatidylcholine biosynthesis from CDP-choline. It requires either magnesium or manganese ions as cofactors. A parallel Kennedy pathway forms phosphatidylethanolamine from ethanolamine - the only difference being a different enzyme, ethanolamine-phosphate cytidylyltransferase, catalyzing the second step. Phosphatidylethanolamine is also synthesized from phosphatidylserine in the mitochondrial membrane by phosphatidylserine decarboxylase. Phosphatidylethanolamine funnels into the methylation pathway in which phosphatidylethanolamine N-methyltransferase (PEMT) then catalyzes three sequential N-methylation steps to convert phosphatidylethanolamine to phosphatidylcholine. PEMT uses S-adenosyl-L-methionine as a methyl donor.

Reactions
1. PS(16:0/22:5(4Z,7Z,10Z,13Z,16Z)) => PE(16:0/22:5(4Z,7Z,10Z,13Z,16Z)) + Carbon dioxide; catalysed by Phosphatidylserine decarboxylase proenzyme (PISD)
2. PE(16:0/22:5(4Z,7Z,10Z,13Z,16Z)) + S-Adenosylmethionine => S-Adenosylhomocysteine + PE-NMe(16:0/22:5(4Z,7Z,10Z,13Z,16Z)); catalysed by Phosphatidylethanolamine N-methyltransferase (PEMT)
3. PE-NMe(16:0/22:5(4Z,7Z,10Z,13Z,16Z)) + S-Adenosylmethionine => S-Adenosylhomocysteine + PE-NMe2(16:0/22:5(4Z,7Z,10Z,13Z,16Z)); catalysed by Phosphatidylethanolamine N-methyltransferase (PEMT); EC 2.1.1.71
4. PE-NMe2(16:0/22:5(4Z,7Z,10Z,13Z,16Z)) + S-Adenosylmethionine => S-Adenosylhomocysteine + PC(16:0/22:5(4Z,7Z,10Z,13Z,16Z)); catalysed by Phosphatidylethanolamine N-methyltransferase (PEMT); EC 2.1.1.71
5. Ethanolamine + Adenosine triphosphate => Adenosine diphosphate + Hydrogen Ion + O-Phosphoethanolamine; catalysed by Choline kinase alpha (CHKA); EC 2.7.1.82
6. Cytidine triphosphate + O-Phosphoethanolamine => CDP-Ethanolamine + Pyrophosphate; catalysed by Ethanolamine-phosphate cytidylyltransferase (PCYT2); EC 2.7.7.14
7. CDP-Ethanolamine + DG(16:0/22:5(4Z,7Z,10Z,13Z,16Z)/0:0) => Cytidine monophosphate + PE(16:0/22:5(4Z,7Z,10Z,13Z,16Z)); catalysed by Choline/ethanolaminephosphotransferase 1 (CEPT1)
8. Choline + Adenosine triphosphate => Adenosine diphosphate + Phosphorylcholine; catalysed by Choline kinase alpha (CHKA)
9. Cytidine triphosphate + Phosphorylcholine => CDP-Choline + Pyrophosphate; catalysed by Choline-phosphate cytidylyltransferase A (PCYT1A); EC 2.7.7.15
10. DG(16:0/22:5(4Z,7Z,10Z,13Z,16Z)/0:0) + CDP-Choline => Cytidine monophosphate + PC(16:0/22:5(4Z,7Z,10Z,13Z,16Z)) + Hydrogen Ion; catalysed by Choline/ethanolaminephosphotransferase 1 (CEPT1)

Proteins
Phosphatidylethanolamine N-methyltransferase (PEMT, Q9UBM1); Phosphatidylserine decarboxylase proenzyme (PISD, Q9UG56); Ethanolamine-phosphate cytidylyltransferase (PCYT2, Q99447); Choline/ethanolaminephosphotransferase 1 (CEPT1, Q9Y6K0); Choline kinase alpha (CHKA, P35790); Choline-phosphate cytidylyltransferase A (PCYT1A, P49585)

Metabolites
Adenosine diphosphate; Adenosine triphosphate; CDP-Choline; CDP-Ethanolamine; Carbon dioxide; Choline; Cytidine monophosphate; Cytidine triphosphate; DG(16:0/22:5(4Z,7Z,10Z,13Z,16Z)/0:0); Ethanolamine; Hydrogen Ion; O-Phosphoethanolamine; PC(16:0/22:5(4Z,7Z,10Z,13Z,16Z)); PE(16:0/22:5(4Z,7Z,10Z,13Z,16Z)); PE-NMe(16:0/22:5(4Z,7Z,10Z,13Z,16Z)); PE-NMe2(16:0/22:5(4Z,7Z,10Z,13Z,16Z)); PS(16:0/22:5(4Z,7Z,10Z,13Z,16Z)); Phosphorylcholine; Pyrophosphate; S-Adenosylhomocysteine; S-Adenosylmethionine

References
PMID 19915674, PMID 22791820, PMID 10893425, PMID 24387990, PMID 24387991, PMID 7918629, PMID 9083101, PMID 14702039